Prostaglandin biosynthesis in Homo sapiens
Subsystem of model (SysBioChalmers/EnzymeConstrained_humanModels), a genome-scale metabolic model of Homo sapiens. It holds 32 reactions and 39 genes.

- arachidonate + 2 O2 => prostaglandin G2 in the endoplasmic reticulum. Prostaglandin-Endoperoxide Synthase (EC 1.14.99.1), encoded by PTGS2 or PTGS1. PMID 4521806, 4776443.
- 2 H+ + prostaglandin G2 => H2O + prostaglandin H2 in the endoplasmic reticulum. Prostaglandin-Endoperoxide Synthase (EC 1.14.99.1), encoded by PTGS2 or PTGS1. PMID 4514999.
- prostaglandin H2 => prostaglandin I2 in the endoplasmic reticulum. HMR_1308 (EC 5.3.99.4), encoded by PTGIS. PMID 15115769.
- prostaglandin H2 => thromboxane A2 in the endoplasmic reticulum. HMR_1313 (EC 5.3.99.5), encoded by TBXAS1. PMID 7925341, 11465543.
- 11-dehydro-thromboxane B2 + H+ + NADH <=> NAD+ + thromboxane B2 in the cytosol. HMR 1317, no gene assigned.
- H2O + prostaglandin A2 <=> prostaglandin E2 in the cytosol. HMR 1321 (EC 4.2.1.-), encoded by RPP14 or SCARF2. PMID 10200320, 234423.
- 12(S)-HHT + malonic-dialdehyde <=> prostaglandin H2 in the cytosol. HMR_1339 (EC 5.3.99.5), encoded by TBXAS1. PMID 6812567, 6440597, 11097184.
- prostaglandin H2 => prostaglandin E2 in the cytosol. HMR_1312 (EC 5.3.99.3), encoded by PTGES3 or PTGES2 or PTGES. PMID 10922363.
- prostaglandin H2 => prostaglandin D2 in the cytosol. HMR_1330 (EC 5.3.99.2), encoded by PTGDS or HPGDS.
- H+ + NADPH + prostaglandin D2 <=> NADP+ + prostaglandin F2alpha in the cytosol. (5Z, 13E)- (15S)-9Alpha, 11Alpha, 15-Trihydroxyprosta-5, 13-Dienoate:NADP+ 11-Oxidoreductase (EC 1.1.1.188), encoded by AKR1C3.
- NAD+ + prostaglandin F2alpha => H+ + NADH + prostaglandin H2 in the cytosol. HMR 1325 (EC 1.1.1.188), encoded by AKR1C3.
- NADP+ + prostaglandin F2alpha => H+ + NADPH + prostaglandin H2 in the cytosol. HMR_1326 (EC 1.1.1.188), encoded by AKR1C3. PMID 12543809, 7948008.
- NADP+ + prostaglandin F2alpha => H+ + NADPH + prostaglandin E2 in the cytosol. HMR_1327 (EC 1.1.1.184, 1.1.1.189), encoded by DHRS4 or CBR1 or CBR3 or AKR1C3.
- H2O + prostaglandin J2 <=> prostaglandin D2 in the cytosol. HMR 1332, no gene assigned. PMID 9755286, 10200320, 11786541, 8521498.
- 15-oxo-prostaglandin E2-glyceryl ester + H+ + NADPH <=> NADP+ + prostaglandin-PGE2-glyceryl ester in the cytosol. HMR_1344 (EC 1.1.1.141), encoded by HPGD.
- 2-arachidonoylglycerol + H2O <=> arachidonate + glycerol + H+ in the cytosol. HMR_1347 (EC 3.5.1.99), encoded by FAAH. PMID 12023533, 11585048.
- arachidonate + ethanolamine => anandamide + H2O in the cytosol. HMR_1346 (EC 3.5.1.99), encoded by FAAH. PMID 11585048, 12023533, 12060782.
- 2-arachidonoylglycerol + O2 => 12-hydroperoxyeicosatetraenoate-glyceryl-ester in the cytosol. HMR_1350 (EC 1.14.99.1), encoded by PTGS2 or PTGS1. PMID 12244105.
- GSH + prostaglandin A2 <=> S-(PGA2)-glutathione in the cytosol. HMR_1370 (EC 2.5.1.18), encoded by MGST1 or GSTO2 or GSTP1 or MGST2 or GSTT2 or GSTZ1 or GSTT2B or GSTM1 or GSTM5 or GSTM3 or MGST3 or PTGES or GSTO1 or HPGDS or GSTM4 or GSTA4 or GSTA3 or GSTA5 or GSTK1 or GSTM2 or GSTA1 or GSTA2. PMID 9755286.
- 15-deoxy-prostaglandin J2 + H2O <=> prostaglandin J2 in the cytosol. HMR_1375, no gene assigned. PMID 10200320, 8521498, 11786541.
- GSH + prostaglandin J2 <=> S-(PGJ2)-glutathione in the cytosol. HMR_1367 (EC 1.1.1.188, 2.5.1.18), encoded by MGST1 or GSTO2 or GSTP1 or MGST2 or GSTT2 or GSTZ1 or GSTT2B or GSTM1 or GSTM5 or GSTM3 or MGST3 or PTGES or GSTO1 or HPGDS or GSTM4 or GSTA4 or GSTA3 or GSTA5 or AKR1C3 or GSTK1 or GSTM2 or GSTA1 or GSTA2. PMID 9755286.
- delta-12-prostaglandin J2 + GSH <=> S-(9-deoxy-delta9,12-PGD2)-glutathione in the cytosol. HMR_1379 (EC 2.5.1.18), encoded by MGST1 or GSTO2 or GSTP1 or MGST2 or GSTT2 or GSTZ1 or GSTT2B or GSTM1 or GSTM5 or GSTM3 or MGST3 or PTGES or GSTO1 or HPGDS or GSTM4 or GSTA4 or GSTA3 or GSTA5 or GSTK1 or GSTM2 or GSTA1 or GSTA2. PMID 9755286.
- H+ + NADPH + S-(9-deoxy-delta9,12-PGD2)-glutathione <=> NADP+ + S-(11-OH-9-deoxy-delta9,12-PGD2)-glutathione in the cytosol. HMR_1382 (EC 1.1.1.188), encoded by AKR1C3. PMID 9755286.
- 9-deoxy-delta12-PGD2 + GSH <=> S-(9-deoxy-delta12-PGD2)-glutathione in the cytosol. HMR_1384 (EC 2.5.1.18), encoded by MGST1 or GSTO2 or GSTP1 or MGST2 or GSTT2 or GSTZ1 or GSTT2B or GSTM1 or GSTM5 or GSTM3 or MGST3 or PTGES or GSTO1 or HPGDS or GSTM4 or GSTA4 or GSTA3 or GSTA5 or GSTK1 or GSTM2 or GSTA1 or GSTA2. PMID 9755286.
- H+ + NADPH + S-(9-deoxy-delta12-PGD2)-glutathione <=> NADP+ + S-(11-hydroxy-9-deoxy-delta12-PGD2)-glutathione in the cytosol. HMR_1387 (EC 1.1.1.188), encoded by AKR1C3. PMID 9755286.
- dihomo-gamma-linolenate + 2 O2 => 15-HpETrE in the cytosol. Arachidonate 15-Lipoxygenase (EC 1.13.11.33), encoded by ALOX15 or ALOX15B.
- dihomo-gamma-linolenate + 2 O2 => prostaglandin G1 in the cytosol. Prostaglandin-Endoperoxide Synthase (EC 1.14.99.1), encoded by PTGS2 or PTGS1. PMID 9115911, 9732298.
- dihomo-gamma-linolenate + 2 O2 => prostaglandin G1 in the endoplasmic reticulum. HMR_1391 (EC 1.14.99.1), encoded by PTGS2 or PTGS1. PMID 9115911, 9732298.
- 2 H+ + prostaglandin G1 <=> H2O + prostaglandin H1 in the endoplasmic reticulum. HMR_1393 (EC 1.14.99.1), encoded by PTGS2 or PTGS1.
- H2O + prostaglandin A1 <=> prostaglandin E1 in the cytosol. HMR_1395 (EC 4.2.1.-), encoded by RPP14 or SCARF2. PMID 234423.
- prostaglandin E1 <=> prostaglandin H1 in the cytosol. HMR_1394 (EC 5.3.99.3), encoded by PTGES3 or PTGES2 or PTGES. PMID 9732298, 9115911.
- GSH + prostaglandin A1 <=> S-(PGA1)-glutathione in the cytosol. HMR_1398 (EC 2.5.1.18), encoded by MGST1 or GSTO2 or GSTP1 or MGST2 or GSTT2 or GSTZ1 or GSTT2B or GSTM1 or GSTM5 or GSTM3 or MGST3 or PTGES or GSTO1 or HPGDS or GSTM4 or GSTA4 or GSTA3 or GSTA5 or GSTK1 or GSTM2 or GSTA1 or GSTA2. PMID 9755286.